One subsystem of MAG4 (Sahak212/metabolic_models), a genome-scale metabolic model of an organism or community that the file does not name: 13 reactions and 11 genes.

reaction | equation | compartment | EC | gene rule | PMID
acetyl-CoA:2-oxoglutarate C-acetyltransferase (thioester-hydrolysing, carboxymethyl forming) | H+ + CoA + Homocitrate ⇌ H2O + 2-Oxoglutarate + Acetyl-CoA | cytosol | 2.3.3.14, 4.1.3.21 | contig_4_1058310_1057249 and contig_5_8559_7054 | -
N6-(L-1,3-Dicarboxypropyl)-L-lysine:NAD+ oxidoreductase (L-lysine-forming) | H2O + NAD + Saccharopine ⇌ H+ + NADH + 2-Oxoglutarate + L-Lysine | cytosol | 1.5.1.7 | contig_4_634541_633426 | -
L-2-Aminoadipate:2-oxoglutarate aminotransferase | 2-Oxoglutarate + L-2-Aminoadipate ⇌ L-Glutamate + 2-Oxoadipate | cytosol | 2.6.1.39 | contig_4_66158_64977 or contig_4_1493883_1492807 | -
Isocitrate:NAD+ oxidoreductase (decarboxylating) | NAD + Isocitrate → CO2 + NADH + 2-Oxoglutarate | cytosol | 1.1.1.286, 1.1.1.41 | contig_4_1054956_1053964 and contig_5_5177_4110 | -
(1R,2S)-1-hydroxybutane-1,2,4-tricarboxylate:NAD+ oxidoreductase (decarboxylating) | NAD + Homoisocitrate → CO2 + NADH + 2-Oxoadipate | cytosol | 1.1.1.87, 1.1.1.286 | contig_4_1054956_1053967 or contig_5_5177_4131 | -
2-Hydroxybutane-1,2,4-tricarboxylate hydro-lyase | Homocitrate ⇌ H2O + cis-Homoaconitate | cytosol | 4.2.1.114 | contig_4_1057186_1055939 or contig_5_6930_5674 | -
Homoisocitrate hydro-lyase | Homoisocitrate ⇌ H2O + cis-Homoaconitate | cytosol | 4.2.1.114 | contig_4_1057186_1055939 or contig_5_6930_5674 | -
(R)-(homo)2citrate dehydratase | (R)-(homo)2citrate ⇌ H2O + cis-(homo)2aconitate | cytosol | 4.2.1.114 | contig_4_1057186_1055939 or contig_5_6930_5674 | -
cis-(homo)2aconitate hydrolase | H2O + cis-(homo)2aconitate ⇌ (-)threo-iso(homo)2citrate | cytosol | 4.2.1.114 | contig_4_1057186_1055939 or contig_5_6930_5674 | -
(R)-(homo)3citrate dehydratase | (R)-(homo)3citrate ⇌ H2O + cis-(homo)3aconitate | cytosol | 4.2.1.114 | contig_4_1057186_1055939 or contig_5_6930_5674 | -
cis-(homo)3aconitate hydrolase | H2O + cis-(homo)3aconitate ⇌ (-)threo-iso(homo)3citrate | cytosol | 4.2.1.114 | contig_4_1057186_1055939 or contig_5_6930_5674 | -
Isocitrate:NAD+ oxidoreductase (decarboxylating) | NAD + D-threo-Isocitric acid → CO2 + NADH + 2-Oxoglutarate | cytosol | 1.1.1.87, 1.1.1.286 | contig_4_1054956_1053967 or contig_5_5177_4131 | -
Isocitrate:NAD+ oxidoreductase (decarboxylating) | NAD + D-erythro-Isocitric acid → CO2 + NADH + 2-Oxoglutarate | cytosol | 1.1.1.87, 1.1.1.286 | contig_4_1054956_1053967 or contig_5_5177_4131 | -

Subsystem: L-lysine biosynthesis IV